Inorganic Ion Transport and Metabolism in Lachnoanaerobaculum saburreum DSM 3986
Subsystem of EMBL GEMs Lachnoanaerobaculum saburreum DSM 3986, a genome-scale metabolic model of Lachnoanaerobaculum saburreum DSM 3986. It holds 18 reactions and 6 genes.
The model file names no subsystems; reactions are grouped by the subsystem or pathway that their identifiers have in BiGG, VMH, KEGG or MetaCyc, so a group may be only a fragment of its pathway.

1. Cadmium (+2) transport in via permease (no H+)
   Cadmium [periplasm] -> Cadmium [cytosol]

2. Chloride transport out via proton antiport (2:1) (periplasm)
   H+ [cytosol] + 2 Chloride [periplasm] -> 2 Chloride [cytosol] + H+ [periplasm]
   Genes: WP_008751804.1

3. Fe-enterobactin transport via ABC system (periplasm), EC 3.6.3.34
   ATP [cytosol] + H2O [cytosol] + Fe-enterobactin [periplasm] -> ADP [cytosol] + Fe-enterobactin [cytosol] + H+ [cytosol] + Phosphate [cytosol]

4. Fe-enterobactin reduction (Fe(III)-unloading)
   FADH2 + 2 Fe-enterobactin -> 2 Enterochelin + FAD + 2 Fe2+ + 2 H+  (cytosol)

5. Enterochelin transport (secretion periplasm)
   Enterochelin [periplasm] + H+ [periplasm] -> H+ [cytosol] + Enterochelin [extracellular space]

6. Ferroxidase, EC 1.16.3.1
   4 Fe2+ + 4 H+ + O2 -> 4 Fe3+ + 2 H2O  (periplasm)

7. Magnesium (Mg+2) ABC transporter (ubtake, periplasm), EC 3.6.3.2
   ATP [cytosol] + H2O [cytosol] + Magnesium [periplasm] -> ADP [cytosol] + H+ [cytosol] + Magnesium [cytosol] + Phosphate [cytosol]
   Genes: WP_008751640.1 or WP_008751836.1

8. Nitrious oxide transport (diffusion)
   Nitrous oxide [periplasm] <-> Nitrous oxide [cytosol]
   Genes: none (spontaneous)

9. Sodium transport out via proton antiport (cytoplasm to periplasm)
   Sodium [cytosol] + H+ [periplasm] -> H+ [cytosol] + Sodium [periplasm]
   Genes: WP_008751030.1

10. Ammonia reversible transport (periplasm)
   Ammonium [periplasm] <-> Ammonium [cytosol]
   Genes: none (spontaneous)

11. O2 transport via diffusion (periplasm)
   O2 [periplasm] <-> O2 [cytosol]
   Genes: none (spontaneous)

12. Salmochelin S4 Fe III transport via ABC system periplasm
   ATP [cytosol] + H2O [cytosol] + Salmochelin-S4-Fe-III [periplasm] -> ADP [cytosol] + H+ [cytosol] + Phosphate [cytosol] + Salmochelin-S4-Fe-III [cytosol]

13. Salmochelin S4 Fe III reduction Fe III unloading
   FADH2 + 2 Salmochelin-S4-Fe-III -> FAD + 2 Fe2+ + 2 H+ + 2 Salmochelin-S4  (cytosol)

14. Salmochelin S4 transport secretion periplasm
   H+ [periplasm] + Salmochelin-S4 [periplasm] -> H+ [cytosol] + Salmochelin-S4 [extracellular space]

15. Sulfate transport in via proton symport (periplasm to cytoplasm)
   H+ [periplasm] + Sulfate [periplasm] -> H+ [cytosol] + Sulfate [cytosol]
   Genes: WP_040461475.1

16. Zinc (Zn+2) ABC transporter, efflux (periplasm), EC 3.6.3.5
   ATP [cytosol] + H2O [cytosol] + Zinc [cytosol] -> ADP [cytosol] + H+ [cytosol] + Phosphate [cytosol] + Zinc [periplasm]
   Genes: WP_008750218.1

17. Nickle (Ni+2) ABC transporter (periplasm), EC 3.6.3.24
   ATP [cytosol] + H2O [cytosol] + Nickel [cytosol] -> ADP [cytosol] + H+ [cytosol] + Phosphate [cytosol] + Nickel [periplasm]

18. Nickel transport via ABC system (uptake, periplasm), EC 3.6.3.24
   ATP [cytosol] + H2O [cytosol] + Nickel [periplasm] -> ADP [cytosol] + H+ [cytosol] + Nickel [cytosol] + Phosphate [cytosol]
   Genes: WP_008751640.1

Genes: WP_008751804.1, WP_008751640.1, WP_008751836.1, WP_008751030.1, WP_040461475.1, WP_008750218.1